1196176.3 (emmamglass/PATHGENN): Fructose and mannose metabolism
Organism: Listeria monocytogenes serotype 1/2a str. 88-0478
17 reactions and 66 genes.
The model file names no subsystems; reactions are grouped by the subsystem or pathway that their identifiers have in BiGG, VMH, KEGG or MetaCyc, so a group may be only a fragment of its pathway.
Identifiers like lmo:lmo0542 are KEGG genes, often of other species, which seem to stand in for this genome's matching genes.

reaction | equation | compartment | EC | gene rule | PMID
rxn06983_c: Protein-N(pai)-phosphohistidine:sugar N(pai)-phosphotransferase | Sorbitol + Protein N-pros-phosphohistidine <=> D-mannitol-1-phosphate + Protein histidine | cytosol | 2.7.1.69 | lmo:lmo0542 or lmo:lmo0543 or lmo:lmo0544 | -
rxn06348_c: Protein-N(pai)-phosphohistidine:sugar N(pai)-phosphotransferase | D-Fructose + Protein N-pros-phosphohistidine <=> D-fructose-1-phosphate + Protein histidine | cytosol | 2.7.1.69 | tit:Thit_2024 or lmo:lmo0631 or lmn:LM5578_0459 or lmn:LM5578_0392 or lmo:lmo0358 or lmn:LM5578_0432 or lmn:LM5578_0461 or gwc:GWCH70_3394 or lmo:lmo0427 or lmo:lmo0400 or lmo:lmo2136 or lmn:LM5578_2338 or lmn:LM5578_2340 or lmn:LM5578_0126 or lmn:LM5578_2533 or lmo:lmo0399 | -
rxn38459_c: D-Fructose 1-phosphate D-glyceraldehyde-3-phosphate-lyase | D-fructose-1-phosphate <=> D-Glyceraldehyde + Glycerone-phosphate | cytosol | 4.1.2.13 | lmn:LM5578_0394 or lmo:lmo2133 or lmo:lmo2134 | -
rxn01621_c: L-Rhamnulose-1-phosphate lactaldehyde-lyase | L-Rhamnulose 1-phosphate <=> L-Lactaldehyde + Glycerone-phosphate | cytosol | 4.1.2.19 | lmn:LM5578_0011 | -
rxn31851_c: L-Fuculose-1-Phosphate Lactaldehyde-Lyase | L-Fuculose1-phosphate <=> Glycerone-phosphate + L-Lactaldehyde | cytosol | 4.1.2.17 | lmn:LM5578_2296 | -
rxn30019_c: Fructose-1-Phosphate Kinase | ATP + D-fructose-1-phosphate <=> ADP + H+ + D-fructose-1,6-bisphosphate | cytosol | 2.7.1.56 | lmn:LM5578_2297 or lmn:LM5578_2534 | -
rxn15351_c: Protein-N(pai)-phosphohistidine:sugar N(pai)-phosphotransferase | beta-D-Mannose + Protein N-pros-phosphohistidine <=> D-mannose-6-phosphate + Protein histidine | cytosol | 2.7.1.69 | lmn:LM5578_2199 or lmo:lmo0097 or brb:EH207_09350 or lzh:D1B17_12095 or bcir:C2I06_15495 or lmo:lmo0781 or lje:BUE77_05605 or lmo:lmo0098 or lmn:LM5578_3001 or stea:C0679_01790 or lmo:lmo0784 or lmo:lmo0023 or lmn:LM5578_2998 or lmo:lmo0782 or lmo:lmo0096 or bcl:ABC4073 | -
rxn32754_c: D-Mannose 6-phosphate 1,6-phosphomutase | D-Mannose1-phosphate <=> D-mannose-6-phosphate | cytosol | 5.4.2.8 | lmom:IJ09_06005 or lmf:LMOf2365_1901 | -
rxn32684_c: D-mannose-6-phosphate aldose-ketose-isomerase | D-mannose-6-phosphate <=> 6-O-phosphonato-beta-D-fructofuranose | cytosol | 5.3.1.8 | obt:OPIT5_14900 or lmn:LM5578_2313 | -
rxn32658_c: ATP:D-fructose 6-phosphotransferase | ATP + D-Fructose <=> ADP + H+ + 6-O-phosphonato-beta-D-fructofuranose | cytosol | 2.7.1.1, 2.7.1.4 | lmo:lmo0813 | -
rxn06224_c: Protein-N(pai)-phosphohistidine:sugar N(pai)-phosphotransferase | D-Mannitol + Protein N-pros-phosphohistidine <=> 1-O-phosphonato-D-mannitol + Protein histidine | cytosol | 2.7.1.69 | dat:HRM2_08670 or lmo:lmo2797 or lmo:lmo2799 | -
rxn00634_c: D-Glucitol:NAD+ 2-oxidoreductase | NAD + Sorbitol <=> NADH + H+ + D-Fructose | cytosol | 1.1.1.124, 1.1.1.138, 1.1.1.14 | lmn:LM5578_0196 or lmo:lmo2663 or lmn:LM5578_0529 | -
rxn15088_c: beta-D-Fructan fructohydrolase | Levan + H2O <=> D-Fructose | cytosol | 3.2.1.80 | cpat:CLPA_c07400 or lpap:LBPC_0342 or lmal:LM596_10215 or lca:LSEI_0564 | -
rxn08113_c: D-Allose-6-Phosphate Aldose-Ketose-Isomerase | D-Allose 6-phosphate <=> Allulose 6-phosphate | cytosol | 5.3.1.- | twi:Thewi_0157 or lmo:lmo2662 or lmom:IJ09_11365 or lmn:LM5578_0816 or lmn:LM5578_0521 or lmo:lmo0345 | -
rxn15338_c: L-Rhamnose ketol-isomerase | alpha-L-Rhamnose <=> L-Rhamnulose | cytosol | 5.3.1.14 | lmn:LM5578_0010 | -
rxn02161_c: ATP:L-rhamnulose 1-phosphotransferase | L-Rhamnulose + ATP <=> ADP + H+ + L-Rhamnulose 1-phosphate | cytosol | 2.7.1.5 | lmn:LM5578_0009 | -
rxn33633_c: Mannose-1-Phosphate Guanylyltransferase | GTP + D-Mannose1-phosphate => PPi + GDP-mannose | cytosol | 2.7.7.13 | ful:C4N20_04100 | -